One subsystem of 1005999.13 (emmamglass/ProbioticsAndWomensHealth), a genome-scale metabolic model of Leminorella grimontii ATCC 33999 = DSM 5078: 6 reactions and 9 genes.
The model file names no subsystems; reactions are grouped by the subsystem or pathway that their identifiers have in BiGG, VMH, KEGG or MetaCyc, so a group may be only a fragment of its pathway.
The model names genes by KEGG entries, such as lri:NCTC12151_00237. These are probably homologs, not this organism's own genes.

1. Pimelyl-[Acyl-Carrier Protein] Methyl Ester Hydrolase, EC 3.1.1.85
   O-[S-(6-methoxycarbonylhexanoyl)pantetheine-4'-phosphoryl]-L-serine(1-) residue + H2O <-> 7-Hydroxy-7-oxoheptanoyl-[acyl-carrier protein] + Methanol  (cytosol)
   Genes: lri:NCTC12151_00237 or brd:JL11_16440

2. S-Adenosyl-L-Methionine:Malonyl-Coa O-Methyltransferase, EC 2.1.1.197
   S-Adenosyl-L-methionine + Malonyl-CoA <-> Malonyl-CoA methyl ester + S-Adenosyl-homocysteine  (cytosol)
   Genes: vas:GT360_05015 or afl:Aflv_1165

3. Biotin:CoA ligase (AMP-forming), EC 6.2.1.11, 6.3.4.10, 6.3.4.11
   BIOT + ATP -> Biotinyl-5-AMP + PPi  (cytosol)
   Genes: lri:NCTC12151_03328

4. Biotinyl-5'-AMP:apo-[carboxylase] ligase (AMP-forming), EC 6.3.4.10, 6.3.4.11, 6.3.4.15
   Apo-[carboxylase] + Biotinyl-5-AMP <-> AMP + 2 H+ + Holo-[carboxylase]  (cytosol)
   Genes: lri:NCTC12151_03328

5. 7,8-diaminonanoate transaminase, EC 2.6.1.62
   8-Amino-7-oxononanoate + S-Adenosyl-L-methionine <-> S-Adenosyl-4-methylthio-2-oxobutanoate + 7-8-Diaminononanoate  (cytosol)
   Genes: pfq:QQ39_12375

6. 7,8-Diaminononanoate:carbon-dioxide cyclo-ligase, EC 6.3.3.3
   7-8-Diaminononanoate + ATP + CO2 -> Dethiobiotin + ADP + Phosphate + 3 H+  (cytosol)
   Genes: sgl:SG1466 or lri:NCTC12151_01848 or lri:NCTC12151_02382

Subsystem: Biotin metabolism